One subsystem of Path2Models BMID000000141872, a genome-scale metabolic model of Burkholderia sp. YI23: 30 reactions and 29 genes.
The model assigns no subsystems; reactions are grouped by the KEGG pathway of their KEGG reaction, so a group may be only a fragment of its pathway. Arrows are two-way because the pipeline did not curate directions.

- ATP + L-aspartate(1-) <=> 4-phosphonato-L-aspartic acid(2-) + ADP in the intracellular. ATP:L-aspartate 4-phosphotransferase (EC 2.7.2.4), encoded by BYI23_A017300.
- H(+) + 4-phosphonato-L-aspartic acid(2-) + NADPH <=> L-aspartate 4-semialdehyde + NADP(+) + phosphate in the intracellular. L-Aspartate-4-semialdehyde:NADP+ oxidoreductase (phosphorylating) (EC 1.2.1.11), encoded by BYI23_B011760.
- H(+) + NADH(2-) + L-aspartate 4-semialdehyde <=> L-homoserine zwitterion + NAD(+) in the intracellular. L-Homoserine:NAD+ oxidoreductase (EC 1.1.1.3), encoded by BYI23_A011860.
- H(+) + L-aspartate 4-semialdehyde + NADPH <=> L-homoserine zwitterion + NADP(+) in the intracellular. L-homoserine:NADP+ oxidoreductase (EC 1.1.1.3), encoded by BYI23_A011860.
- CoA + O-acetyl-L-homoserine zwitterion <=> acetyl-CoA(4-) + L-homoserine zwitterion in the intracellular. Acetyl-CoA:L-homoserine O-acetyltransferase (EC 2.3.1.31), encoded by BYI23_A000470 or BYI23_C000660.
- CoA + O-acetyl-L-serine zwitterion <=> acetyl-CoA(4-) + L-serine in the intracellular. acetyl-CoA:L-serine O-acetyltransferase (EC 2.3.1.30), encoded by BYI23_A017390 or BYI23_B002710.
- 2-aminoacrylic acid + H2O <=> L-serine in the intracellular. L-Serine hydro-lyase (EC 4.3.1.17), encoded by BYI23_A026240 or BYI23_B012810.
- S-methyl-5-thio-alpha-D-ribose 1-phosphate(2-) <=> S-methyl-5-thio-D-ribulose 1-phosphate(2-) in the intracellular. 5-Methylthio-5-deoxy-D-ribose-1-phosphate ketol-isomerase (EC 5.3.1.23), encoded by BYI23_C002650.
- H(+) + S-methyl-5-thio-alpha-D-ribose 1-phosphate(2-) + ADP <=> ATP + 5-S-methyl-5-thio-alpha-D-ribofuranose in the intracellular. ATP:S5-methyl-5-thio-D-ribose 1-phosphotransferase (EC 2.7.1.100), encoded by BYI23_C002640.
- adenine + 5-S-methyl-5-thio-alpha-D-ribofuranose <=> 5'-S-methyl-5'-thioadenosine + H2O in the intracellular. Methylthioadenosine methylthioribohydrolase (EC 3.2.2.16, 3.2.2.9), encoded by BYI23_A018110.
- H2O + L-cystathionine dizwitterion <=> homocysteine zwitterion + NH4(+) + pyruvate in the intracellular. L-cystathionine L-homocysteine-lyase (deaminating; pyruvate-forming) (EC 4.4.1.8), encoded by BYI23_A015140.
- O-succinyl-L-homoserinate(1-) + hydrogen sulfide <=> homocysteine zwitterion + succinate(2-) in the intracellular. O4-succinyl-L-homoserine:hydrogen sulfide S-(3-amino-3-carboxypropyl)transferase (EC 2.5.1.-, 2.5.1.48, 4.2.99.9), encoded by BYI23_B011640.
- L-methionine zwitterion + (6S)-5,6,7,8-tetrahydrofolate <=> homocysteine zwitterion + 5-methyltetrahydrofolate(2-) in the intracellular. 5-Methyltetrahydrofolate:L-homocysteine S-methyltransferase (EC 2.1.1.13, 2.1.1.14), encoded by BYI23_A001330 or BYI23_A001360 or BYI23_C009960.
- homocysteine zwitterion + 5-methyltetrahydropteroyltri-L-glutamate(4-) <=> tetrahydropteroyltri-L-glutamate(4-) + L-methionine zwitterion in the intracellular. 5-Methyltetrahydropteroyltri-L-glutamate:L-homocysteine S-methyltransferase (EC 2.1.1.14), encoded by BYI23_C009960 or BYI23_A001330 or BYI23_A001360.
- 4-methylthio-2-oxobutanoate + L-glutamate <=> 2-oxoglutarate + L-methionine zwitterion in the intracellular. R07396 (EC 2.6.1.2, 2.6.1.42, 2.6.1.5, 2.6.1.57, 2.6.1.6, 2.6.1.73), encoded by BYI23_A009130 or BYI23_D002020 or BYI23_D013220.
- H2O + ATP + L-methionine zwitterion <=> diphosphate(3-) + S-adenosyl-L-methionine + phosphate in the intracellular. ATP:L-methionine S-adenosyltransferase (EC 2.5.1.6), encoded by BYI23_A027190.
- H(+) + a DNA 5-methylcytosine + S-adenosyl-L-homocysteine <=> DNA-Cytosines + S-adenosyl-L-methionine in the intracellular. S-Adenosyl-L-methionine:DNA (cytosine-5-)-methyltransferase (EC 2.1.1.37), encoded by BYI23_E000380.
- H(+) + S-adenosyl-L-homocysteine + L-methionine zwitterion <=> homocysteine zwitterion + S-adenosyl-L-methionine in the intracellular. S-Adenosyl-L-methionine:L-homocysteine S-methyltransferase (EC 2.1.1.-, 2.1.1.10), encoded by BYI23_A001330 or BYI23_A001360 or BYI23_C009960.
- S-adenosyl-L-homocysteine + H2O <=> homocysteine zwitterion + adenosine in the intracellular. S-Adenosyl-L-homocysteine hydrolase (EC 3.3.1.1), encoded by BYI23_A025800.
- O-acetyl-L-homoserine zwitterion + hydrogen sulfide <=> homocysteine zwitterion + acetate in the intracellular. O-acetyl-L-homoserine:hydrogen sulfide S-(3-amino-3-carboxypropyl)transferase (EC 2.5.1.49, 4.2.99.10, 4.2.99.8), encoded by BYI23_A009850 or BYI23_A014920.
- acetate + L-cysteine zwitterion <=> O-acetyl-L-serine zwitterion + hydrogen sulfide in the intracellular. O3-acetyl-L-serine:hydrogen-sulfide 2-amino-2-carboxyethyltransferase (EC 2.5.1.47, 2.5.1.49, 2.5.1.65, 4.2.99.8), encoded by BYI23_A019780.
- H(+) + S-sulfo-L-cysteine + acetate <=> trioxidosulfanidosulfate(1-) + O-acetyl-L-serine zwitterion in the intracellular. O3-Acetyl-L-serine acetate-lyase (adding hydrogen sulfide) (EC 2.5.1.47, 2.5.1.48), encoded by BYI23_A019780.
- pyruvate + trioxidosulfanidosulfate(1-) <=> 3-mercaptopyruvate + HSO(3)(-) in the intracellular. 3-Mercaptopyruvate:cyanide sulfurtransferase (EC 2.8.1.2), encoded by BYI23_B011190.
- H(+) + thioredoxin + trioxidosulfanidosulfate(1-) + O-acetyl-L-homoserine zwitterion <=> homocysteine zwitterion + thioredoxin disulfide + acetate + HSO(3)(-) in the intracellular. O-acetyl-L-homoserine acetate-lyase (L-homocysteine forming) (EC 2.5.1.49), encoded by BYI23_A009850 or BYI23_A014920.
- homocysteine zwitterion + betaine <=> N,N-dimethylglycine zwitterion + L-methionine zwitterion in the intracellular. Trimethylaminoacetate:L-homosysteine S-methyltransferase (EC 2.1.1.5), encoded by BYI23_A001330 or BYI23_A001360 or BYI23_C009960.
- H2O + dioxygen + L-methionine zwitterion <=> NH4(+) + hydrogen peroxide + 4-methylthio-2-oxobutanoate in the intracellular. L-Methionine:oxygen oxidoreductase (deaminating) (EC 1.4.3.2), encoded by BYI23_A009130 or BYI23_D002020 or BYI23_D013220.
- H2O + L-cystine zwitterion <=> NH4(+) + pyruvate + 3-disulfanyl-L-alanine zwitterion in the intracellular. L-Cystine L-Cysteine-lyase (deaminating) (EC 4.4.1.1, 4.4.1.8), encoded by BYI23_A015140.
- H2O + L-cysteine zwitterion <=> H(+) + NH4(+) + pyruvate + hydrogen sulfide in the intracellular. L-Cysteine hydrogen-sulfide-lyase (deaminating; pyruvate-forming) (EC 4.1.99.1, 4.4.1.1, 4.4.1.8), encoded by BYI23_A015140.
- adenine + S-(5-deoxy-D-ribos-5-yl)-L-homocysteine zwitterion <=> S-adenosyl-L-homocysteine + H2O in the intracellular. S-Adenosyl-L-homocysteine homocysteinylribohydrolase (EC 3.2.2.9), encoded by BYI23_A018110.
- H(+) + 3-sulfino-L-alanine <=> L-alanine zwitterion + sulfur dioxide in the intracellular. 3-Sulfino-L-alanine 4-carboxy-lyase (EC 4.1.1.12), encoded by BYI23_B001880 or BYI23_B009610.

Subsystem: Cysteine and methionine metabolism